Pseudomonas_E_yamanorum_MAG_02_testmultiplegenomes (TheMEMOLab/SalmonMicrobialGenomeAtlas_SMGA): Propanoate metabolism
Organism: an organism or community that the file does not name
5 reactions and 13 genes.
The model file names no subsystems; reactions are grouped by the subsystem or pathway that their identifiers have in BiGG, VMH, KEGG or MetaCyc, so a group may be only a fragment of its pathway.

reaction | equation | compartment | EC | gene rule | PMID
R_rxn00289: 2S 3R 3 hydroxybutane 1 2 3 tricarboxylate pyruvate lyase succinate forming | Methylisocitrate ⇌ Pyruvate + Succinate | cytosol | 4.1.3.30 | Pseudomonas_E_yamanorum_MAG_02__testmultiplegenomes.RAST.CDS.1820 | -
R_rxn00675: Propionyladenylate CoA propionyltransferase | CoA + Propinol adenylate → H+ + AMP + Propanoyl-CoA | cytosol | 6.2.1.1, 6.2.1.17 | Pseudomonas_E_yamanorum_MAG_02__testmultiplegenomes.RAST.CDS.797 or Pseudomonas_E_yamanorum_MAG_02__testmultiplegenomes.RAST.CDS.1594 or Pseudomonas_E_yamanorum_MAG_02__testmultiplegenomes.RAST.CDS.2404 | -
R_rxn00670: propanoyl CoA phosphate propanoyltransferase | Phosphate + Propanoyl-CoA ⇌ CoA + Propanoyl phosphate | cytosol | 2.3.1.-, 2.3.1.222, 2.3.1.8 | Pseudomonas_E_yamanorum_MAG_02__testmultiplegenomes.RAST.CDS.346 | -
R_rxn01710: Propane 1 3 diol NAD plus 1 oxidoreductase | H+ + NADH + Propanal ⇌ NAD+ + 1-Propanol | cytosol | 1.1.1.1, 1.1.1.202 | Pseudomonas_E_yamanorum_MAG_02__testmultiplegenomes.RAST.CDS.604 or Pseudomonas_E_yamanorum_MAG_02__testmultiplegenomes.RAST.CDS.2433 or Pseudomonas_E_yamanorum_MAG_02__testmultiplegenomes.RAST.CDS.1669 or Pseudomonas_E_yamanorum_MAG_02__testmultiplegenomes.RAST.CDS.2721 or Pseudomonas_E_yamanorum_MAG_02__testmultiplegenomes.RAST.CDS.1497 or Pseudomonas_E_yamanorum_MAG_02__testmultiplegenomes.RAST.CDS.5422 or Pseudomonas_E_yamanorum_MAG_02__testmultiplegenomes.RAST.CDS.1889 | -
R_rxn03061: 2S 3R 3 Hydroxybutane 1 2 3 tricarboxylate hydro lyase | Methylisocitrate ⇌ H2O + Cis-2-Methylaconitate | cytosol | 4.2.1.99 | Pseudomonas_E_yamanorum_MAG_02__testmultiplegenomes.RAST.CDS.3380 | -

Genes: Pseudomonas_E_yamanorum_MAG_02__testmultiplegenomes.RAST.CDS.1820, Pseudomonas_E_yamanorum_MAG_02__testmultiplegenomes.RAST.CDS.346, Pseudomonas_E_yamanorum_MAG_02__testmultiplegenomes.RAST.CDS.797, Pseudomonas_E_yamanorum_MAG_02__testmultiplegenomes.RAST.CDS.1594, Pseudomonas_E_yamanorum_MAG_02__testmultiplegenomes.RAST.CDS.2404, Pseudomonas_E_yamanorum_MAG_02__testmultiplegenomes.RAST.CDS.604, Pseudomonas_E_yamanorum_MAG_02__testmultiplegenomes.RAST.CDS.2433, Pseudomonas_E_yamanorum_MAG_02__testmultiplegenomes.RAST.CDS.1669, Pseudomonas_E_yamanorum_MAG_02__testmultiplegenomes.RAST.CDS.2721, Pseudomonas_E_yamanorum_MAG_02__testmultiplegenomes.RAST.CDS.1497, Pseudomonas_E_yamanorum_MAG_02__testmultiplegenomes.RAST.CDS.5422, Pseudomonas_E_yamanorum_MAG_02__testmultiplegenomes.RAST.CDS.1889, Pseudomonas_E_yamanorum_MAG_02__testmultiplegenomes.RAST.CDS.3380